Pathway: Carbon metabolism - Empidonax traillii (willow flycatcher)
KEGG pathway etl01200
Organism: Empidonax traillii (willow flycatcher) (Eukaryotes > Animals > Birds > Passeriformes)
The steps and any description are KEGG's general ones. This genome's genes are matched to them by orthology.
Class: Pathway map

Carbon metabolism is the most basic aspect of life. This map presents an overall view of central carbon metabolism, where the number of carbons is shown for each compound denoted by a circle, excluding a cofactor (CoA, CoM, THF, or THMPT) that is replaced by an asterisk. The map contains carbon utilization pathways of glycolysis (map00010), pentose phosphate pathway (map00030), and citrate cycle (map00020), and six known carbon fixation pathways (map00710 and map00720) as well as some pathways of methane metabolism (map00680). The six carbon fixation pathways are: (1) reductive pentose phosphate cycle (Calvin cycle) in plants and cyanobacteria that perform oxygenic photosynthesis, (2) reductive citrate cycle in photosynthetic green sulfur bacteria and some chemolithoautotrophs, (3) 3-hydroxypropionate bi-cycle in photosynthetic green nonsulfur bacteria, two variants of 4-hydroxybutyrate pathways in Crenarchaeota called (4) hydroxypropionate-hydroxybutyrate cycle and (5) dicarboxylate-hydroxybutyrate cycle, and (6) reductive acetyl-CoA pathway in methanogenic bacteria.

Glycolysis (Embden-Meyerhof pathway), glucose => pyruvate (module M00001, complete in this genome):
(1) alpha-D-Glucose => alpha-D-Glucose 6-phosphate. ATP + alpha-D-Glucose <=> ADP + alpha-D-Glucose 6-phosphate (R01786, EC 2.7.1.1, 2.7.1.2). Catalysed by hexokinase: HK3 (114063836), 114066290, 114066291, 114071203, 114072590; glucokinase: GCK (114071694). Alternatively: alpha-D-Glucose + ADP <=> alpha-D-Glucose 6-phosphate + AMP (R09085, EC 2.7.1.147). Catalysed by ADP-dependent glucokinase: ADPGK (114059930).
(2) alpha-D-Glucose 6-phosphate <=> D-Fructose 6-phosphate (R13199, EC 5.3.1.9). Catalysed by glucose-6-phosphate isomerase: GPI (114062747).
(3) D-Fructose 6-phosphate => D-Fructose 1,6-bisphosphate. ATP + D-Fructose 6-phosphate <=> ADP + D-Fructose 1,6-bisphosphate (R00756, EC 2.7.1.11). Catalysed by 6-phosphofructokinase 1: PFKL (114054794), PFKP (114069726).
(4) D-Fructose 1,6-bisphosphate <=> Glycerone phosphate + D-Glyceraldehyde 3-phosphate (R01068, EC 4.1.2.13). Catalysed by fructose-bisphosphate aldolase, class I: ALDOB (114054653), ALDOC (114060455).
(5) Glycerone phosphate <=> D-Glyceraldehyde 3-phosphate. D-Glyceraldehyde 3-phosphate <=> Glycerone phosphate (R01015, EC 5.3.1.1). Catalysed by triosephosphate isomerase (TIM): TPI1 (114058172).
(6) D-Glyceraldehyde 3-phosphate <=> 3-Phospho-D-glyceroyl phosphate. D-Glyceraldehyde 3-phosphate + Orthophosphate + NAD+ <=> 3-Phospho-D-glyceroyl phosphate + NADH + H+ (R01061, EC 1.2.1.12). Catalysed by glyceraldehyde 3-phosphate dehydrogenase (phosphorylating): GAPDH (114058195).
(7) 3-Phospho-D-glyceroyl phosphate <=> 3-Phospho-D-glycerate. ATP + 3-Phospho-D-glycerate <=> ADP + 3-Phospho-D-glyceroyl phosphate (R01512, EC 2.7.2.3). Catalysed by phosphoglycerate kinase: PGK1 (114063987).
(8) 3-Phospho-D-glycerate <=> 2-Phospho-D-glycerate. 2-Phospho-D-glycerate <=> 3-Phospho-D-glycerate (R01518, EC 5.4.2.11). Catalysed by 2,3-bisphosphoglycerate-dependent phosphoglycerate mutase: PGAM1 (114070705).
(9) 2-Phospho-D-glycerate <=> Phosphoenolpyruvate. 2-Phospho-D-glycerate <=> Phosphoenolpyruvate + H2O (R00658, EC 4.2.1.11). Catalysed by enolase 1/2/3: ENO1 (114056870), ENO2 (114058171); enolase 4: ENO4 (114065948).
(10) Phosphoenolpyruvate => Pyruvate. ATP + Pyruvate <=> ADP + Phosphoenolpyruvate (R00200, EC 2.7.1.40). Catalysed by pyruvate kinase: PKM (114060081).

Pentose phosphate pathway (Pentose phosphate cycle) (module M00004, complete in this genome):
(1) beta-D-Glucose 6-phosphate => D-Glucono-1,5-lactone 6-phosphate. beta-D-Glucose 6-phosphate + NADP+ <=> D-Glucono-1,5-lactone 6-phosphate + NADPH + H+ (R02736, EC 1.1.1.363, 1.1.1.49). Catalysed by hexose-6-phosphate dehydrogenase: H6PD (114056872).
(2) D-Glucono-1,5-lactone 6-phosphate => 6-Phospho-D-gluconate. D-Glucono-1,5-lactone 6-phosphate + H2O <=> 6-Phospho-D-gluconate (R02035, EC 3.1.1.31). Catalysed by hexose-6-phosphate dehydrogenase: H6PD.
(3) 6-Phospho-D-gluconate => D-Ribulose 5-phosphate. 6-Phospho-D-gluconate + NADP+ <=> D-Ribulose 5-phosphate + CO2 + NADPH + H+ (R01528, EC 1.1.1.44). Catalysed by 6-phosphogluconate dehydrogenase: PGD (114056887). Alternatively: 6-Phospho-D-gluconate + NAD+ <=> D-Ribulose 5-phosphate + CO2 + NADH + H+ (R10221, EC 1.1.1.343). Catalysed by 6-phosphogluconate dehydrogenase: PGD.
(4) D-Ribulose 5-phosphate <=> D-Xylulose 5-phosphate (R01529, EC 5.1.3.1). Catalysed by ribulose-phosphate 3-epimerase: RPE (114059420).
(5) From the product of step 3: D-Ribulose 5-phosphate <=> D-Ribose 5-phosphate. D-Ribose 5-phosphate <=> D-Ribulose 5-phosphate (R01056, EC 5.3.1.6). Catalysed by ribose 5-phosphate isomerase A: RPIA (114067205).
(6) D-Ribose 5-phosphate + D-Xylulose 5-phosphate <=> Sedoheptulose 7-phosphate + D-Glyceraldehyde 3-phosphate. Sedoheptulose 7-phosphate + D-Glyceraldehyde 3-phosphate <=> D-Ribose 5-phosphate + D-Xylulose 5-phosphate (R01641, EC 2.2.1.1). Catalysed by transketolase: TKT (114058690).
(7) Sedoheptulose 7-phosphate + D-Glyceraldehyde 3-phosphate <=> D-Erythrose 4-phosphate + D-Fructose 6-phosphate (R08575, EC 2.2.1.2). Catalysed by transaldolase: TALDO1 (114067954).
(8) D-Erythrose 4-phosphate + D-Xylulose 5-phosphate <=> D-Fructose 6-phosphate + D-Glyceraldehyde 3-phosphate. D-Fructose 6-phosphate + D-Glyceraldehyde 3-phosphate <=> D-Erythrose 4-phosphate + D-Xylulose 5-phosphate (R01067, EC 2.2.1.1). Catalysed by transketolase: TKT.
(9) D-Fructose 6-phosphate <=> alpha-D-Glucose 6-phosphate. Reaction R13199 (GPI), as in step 2 of module M00001.
(10) alpha-D-Glucose 6-phosphate <=> beta-D-Glucose 6-phosphate (R02739, EC 5.3.1.9). Catalysed by glucose-6-phosphate isomerase: GPI.

Citrate cycle (TCA cycle, Krebs cycle) (module M00009, complete in this genome):
(1) Acetyl-CoA + Oxaloacetate <=> Citrate. Citrate + CoA <=> Acetyl-CoA + H2O + Oxaloacetate (R00351, EC 2.3.3.1). Catalysed by citrate synthase: CS (114070779).
(2) Citrate => Isocitrate. Citrate <=> cis-Aconitate + H2O (R01325, EC 4.2.1.3). Catalysed by aconitate hydratase: ACO1 (114057889), ACO2 (114058034). Then: Isocitrate <=> cis-Aconitate + H2O (R01900, EC 4.2.1.3). Catalysed by aconitate hydratase: ACO1, ACO2. Alternatively: Citrate <=> Isocitrate (R01324, EC 4.2.1.3). Catalysed by aconitate hydratase: ACO1, ACO2.
(3) Isocitrate => 2-Oxoglutarate. Isocitrate + NADP+ <=> Oxalosuccinate + NADPH + H+ (R01899, EC 1.1.1.42). Catalysed by isocitrate dehydrogenase: IDH1 (114055773), IDH2 (114064274). Then: Oxalosuccinate <=> 2-Oxoglutarate + CO2 (R00268, EC 1.1.1.42). Catalysed by isocitrate dehydrogenase: IDH1, IDH2. Alternatively: Isocitrate + NADP+ <=> 2-Oxoglutarate + CO2 + NADPH + H+ (R00267, EC 1.1.1.42). Catalysed by isocitrate dehydrogenase: IDH1, IDH2. Alternatively: Isocitrate + NAD+ <=> 2-Oxoglutarate + CO2 + NADH + H+ (R00709, EC 1.1.1.41). Catalysed by isocitrate dehydrogenase (NAD+): IDH3A (114066692), 114071165.
(4) 2-Oxoglutarate + Enzyme N6-(lipoyl)lysine => [Dihydrolipoyllysine-residue succinyltransferase] S-succinyldihydrolipoyllysine. 2-Oxoglutarate + Thiamin diphosphate <=> 3-Carboxy-1-hydroxypropyl-ThPP + CO2 (R00621, EC 1.2.4.2). Catalysed by 2-oxoglutarate dehydrogenase E1 component: OGDHL (114063571), OGDH (114070277). Then: 3-Carboxy-1-hydroxypropyl-ThPP + Enzyme N6-(lipoyl)lysine <=> [Dihydrolipoyllysine-residue succinyltransferase] S-succinyldihydrolipoyllysine + Thiamin diphosphate (R03316, EC 1.2.4.2). Catalysed by 2-oxoglutarate dehydrogenase E1 component: OGDHL, OGDH. Alternatively: 2-Oxoglutarate + Enzyme N6-(lipoyl)lysine <=> [Dihydrolipoyllysine-residue succinyltransferase] S-succinyldihydrolipoyllysine + CO2 (R01700, EC 1.2.4.2). Catalysed by 2-oxoglutarate dehydrogenase E1 component: OGDHL, OGDH.
(5) [Dihydrolipoyllysine-residue succinyltransferase] S-succinyldihydrolipoyllysine => Succinyl-CoA + Enzyme N6-(dihydrolipoyl)lysine. Succinyl-CoA + Enzyme N6-(dihydrolipoyl)lysine <=> CoA + [Dihydrolipoyllysine-residue succinyltransferase] S-succinyldihydrolipoyllysine (R02570, EC 2.3.1.61). Catalysed by 2-oxoglutarate dehydrogenase E2 component (dihydrolipoamide succinyltransferase): DLST (114056006).
(6) Enzyme N6-(dihydrolipoyl)lysine => Enzyme N6-(lipoyl)lysine. Enzyme N6-(dihydrolipoyl)lysine + NAD+ <=> Enzyme N6-(lipoyl)lysine + NADH + H+ (R07618, EC 1.8.1.4). Catalysed by dihydrolipoyl dehydrogenase: DLD (114060557).
(7) Succinyl-CoA <=> Succinate. GTP + Succinate + CoA <=> GDP + Orthophosphate + Succinyl-CoA (R00432, EC 6.2.1.4). Catalysed by succinyl-CoA synthetase alpha subunit: SUCLG1 (114067331); succinyl-CoA synthetase beta subunit: SUCLG2 (114060101), SUCLA2 (114060919). Alternatively: ITP + Succinate + CoA <=> IDP + Orthophosphate + Succinyl-CoA (R00727, EC 6.2.1.4). Catalysed by succinyl-CoA synthetase alpha subunit: SUCLG1; succinyl-CoA synthetase beta subunit: SUCLG2, SUCLA2.
(8) Succinate <=> Fumarate. Quinone + Succinate <=> Hydroquinone + Fumarate (R02164, EC 1.3.5.1). Catalysed by succinate dehydrogenase (ubiquinone) flavoprotein subunit: SDHA (114060981); succinate dehydrogenase (ubiquinone) iron-sulfur subunit: 114070887, 114073242; succinate dehydrogenase (ubiquinone) cytochrome b560 subunit: SDHC (114073425); succinate dehydrogenase (ubiquinone) membrane anchor subunit: SDHD (114065630).
(9) Fumarate <=> (S)-Malate. (S)-Malate <=> Fumarate + H2O (R01082, EC 4.2.1.2). Catalysed by fumarate hydratase, class II: FH (114060982).
(10) (S)-Malate <=> Oxaloacetate. (S)-Malate + NAD+ <=> Oxaloacetate + NADH + H+ (R00342, EC 1.1.1.37). Catalysed by malate dehydrogenase: MDH1 (114064802); malate dehydrogenase: MDH2 (114065033).

Glycine cleavage system (module M00621, complete in this genome):
(1) Glycine + Lipoylprotein <=> [Protein]-S8-aminomethyldihydrolipoyllysine + CO2 (R03425, EC 1.4.4.2). Catalysed by glycine cleavage system P protein (glycine dehydrogenase): GLDC (114056132).
(2) [Protein]-S8-aminomethyldihydrolipoyllysine + Tetrahydrofolate <=> Dihydrolipoylprotein + 5,10-Methylenetetrahydrofolate + Ammonia (R04125, EC 2.1.2.10). Catalysed by glycine cleavage system T protein (aminomethyltransferase): AMT (114058777).
(3) Dihydrolipoylprotein => Lipoylprotein. Dihydrolipoylprotein + NAD+ <=> Lipoylprotein + NADH + H+ (R03815, EC 1.8.1.4). Catalysed by dihydrolipoyl dehydrogenase: DLD.
(4) From the substrate of step 2: Glycine + Tetrahydrofolate => Ammonia + 5,10-Methylenetetrahydrofolate. Glycine + Tetrahydrofolate + NAD+ <=> 5,10-Methylenetetrahydrofolate + Ammonia + CO2 + NADH + H+ (R01221, EC 1.4.1.27). Catalysed by glycine cleavage system P protein (glycine dehydrogenase): GLDC; dihydrolipoyl dehydrogenase: DLD; glycine cleavage system T protein (aminomethyltransferase): AMT; glycine cleavage system H protein: GCSH (114070264).

Serine biosynthesis, glycerate-3P => serine (module M00020, complete in this genome):
(1) 3-Phospho-D-glycerate => 3-Phosphonooxypyruvate. 3-Phospho-D-glycerate + NAD+ <=> 3-Phosphonooxypyruvate + NADH + H+ (R01513, EC 1.1.1.95). Catalysed by D-3-phosphoglycerate dehydrogenase / 2-oxoglutarate reductase: PHGDH (114063957).
(2) 3-Phosphonooxypyruvate => O-Phospho-L-serine. O-Phospho-L-serine + 2-Oxoglutarate <=> 3-Phosphonooxypyruvate + L-Glutamate (R04173, EC 2.6.1.52). Catalysed by phosphoserine aminotransferase: PSAT1 (114071929).
(3) O-Phospho-L-serine => L-Serine. O-Phospho-L-serine + H2O <=> L-Serine + Orthophosphate (R00582, EC 3.1.3.3). Catalysed by phosphoserine phosphatase: PSPH (114060462).

Propanoyl-CoA metabolism, propanoyl-CoA => succinyl-CoA (module M00741, complete in this genome):
(1) Propanoyl-CoA => (S)-Methylmalonyl-CoA. ATP + Propanoyl-CoA + HCO3- <=> ADP + Orthophosphate + (S)-Methylmalonyl-CoA (R01859, EC 6.4.1.3). Catalysed by propionyl-CoA carboxylase alpha subunit: PCCA (114055818); propionyl-CoA carboxylase beta subunit: PCCB (114054787).
(2) (S)-Methylmalonyl-CoA => (R)-Methylmalonyl-CoA. (R)-Methylmalonyl-CoA <=> (S)-Methylmalonyl-CoA (R02765, EC 5.1.99.1). Catalysed by methylmalonyl-CoA/ethylmalonyl-CoA epimerase: 114064913, 114067914.
(3) (R)-Methylmalonyl-CoA <=> Succinyl-CoA (R00833, EC 5.4.99.2). Catalysed by methylmalonyl-CoA mutase: MMUT (114067066).

Reductive pentose phosphate cycle (Calvin cycle) (module M00165, partly present):
(1) CO2 + D-Ribulose 1,5-bisphosphate => 3-Phospho-D-glycerate. Reaction R00024. No gene is listed for this step.
(2) 3-Phospho-D-glycerate <=> 3-Phospho-D-glyceroyl phosphate. Reaction R01512 (PGK1), as in step 7 of module M00001.
(3) 3-Phospho-D-glyceroyl phosphate <=> D-Glyceraldehyde 3-phosphate. Reaction R01061 (GAPDH), as in step 6 of module M00001.
(4) D-Glyceraldehyde 3-phosphate <=> Glycerone phosphate. Reaction R01015 (TPI1), as in step 5 of module M00001.
(5) D-Glyceraldehyde 3-phosphate + Glycerone phosphate <=> D-Fructose 1,6-bisphosphate. Reaction R01068 (ALDOB, ALDOC), as in step 4 of module M00001.
(6) D-Fructose 1,6-bisphosphate => D-Fructose 6-phosphate. D-Fructose 1,6-bisphosphate + H2O <=> D-Fructose 6-phosphate + Orthophosphate (R00762, EC 3.1.3.11). Catalysed by fructose-1,6-bisphosphatase I: 114056026, 114056034.
(7) D-Fructose 6-phosphate + D-Glyceraldehyde 3-phosphate <=> D-Erythrose 4-phosphate + D-Xylulose 5-phosphate. Reaction R01067 (TKT), as in step 8 of module M00004.
(8) D-Erythrose 4-phosphate + Glycerone phosphate => Sedoheptulose 1,7-bisphosphate. Sedoheptulose 1,7-bisphosphate <=> Glycerone phosphate + D-Erythrose 4-phosphate (R01829, EC 4.1.2.13). Catalysed by fructose-bisphosphate aldolase, class I: ALDOB, ALDOC.
(9) From the product of step 7: D-Erythrose 4-phosphate + D-Fructose 6-phosphate <=> Sedoheptulose 7-phosphate + D-Glyceraldehyde 3-phosphate. Reaction R08575 (TALDO1), as in step 7 of module M00004.
(10) From the product of step 8: Sedoheptulose 1,7-bisphosphate => Sedoheptulose 7-phosphate. Reaction R01845. No gene is listed for this step.
(11) Sedoheptulose 7-phosphate + D-Glyceraldehyde 3-phosphate <=> D-Ribose 5-phosphate + D-Xylulose 5-phosphate. Reaction R01641 (TKT), as in step 6 of module M00004.
(12) D-Ribose 5-phosphate <=> D-Ribulose 5-phosphate. Reaction R01056 (RPIA), as in step 5 of module M00004.
(13) From the product of step 11: D-Xylulose 5-phosphate <=> D-Ribulose 5-phosphate. Reaction R01529 (RPE), as in step 4 of module M00004.
(14) D-Ribulose 5-phosphate => D-Ribulose 1,5-bisphosphate. Reaction R01523. No gene is listed for this step.

Photorespiration (module M00532, partly present):
(1) D-Ribulose 1,5-bisphosphate => 2-Phosphoglycolate + 3-Phospho-D-glycerate. Reaction R03140. No gene is listed for this step.
(2) 2-Phosphoglycolate => Glycolate. 2-Phosphoglycolate + H2O <=> Glycolate + Orthophosphate (R01334, EC 3.1.3.18). Catalysed by phosphoglycolate phosphatase: PGP (114064329).
(3) Glycolate + Oxygen <=> Glyoxylate + Hydrogen peroxide (R00475, EC 1.1.3.15). Catalysed by (S)-2-hydroxy-acid oxidase: HAO2 (114058199), HAO1 (114065070).
(4) Hydrogen peroxide => Oxygen. 2 Hydrogen peroxide <=> Oxygen + 2 H2O (R00009, EC 1.11.1.6). Catalysed by catalase: CAT (114066083).
(5) From the product of step 3: Glyoxylate + L-Glutamate => 2-Oxoglutarate + Glycine. Glycine + 2-Oxoglutarate <=> Glyoxylate + L-Glutamate (R00372, EC 2.6.1.44). Catalysed by alanine-glyoxylate transaminase / (R)-3-amino-2-methylpropionate-pyruvate transaminase: AGXT2 (114066149); alanine-glyoxylate transaminase / serine-glyoxylate transaminase / serine-pyruvate transaminase: AGXT (114064512).
* Alternative to step 5: Glyoxylate => Glycine. L-Alanine + Glyoxylate <=> Pyruvate + Glycine (R00369, EC 2.6.1.44). Catalysed by alanine-glyoxylate transaminase / (R)-3-amino-2-methylpropionate-pyruvate transaminase: AGXT2; alanine-glyoxylate transaminase / serine-glyoxylate transaminase / serine-pyruvate transaminase: AGXT.
(6) Glycine => L-Serine. 5,10-Methylenetetrahydrofolate + Glycine + H2O <=> Tetrahydrofolate + L-Serine (R00945, EC 2.1.2.1). Catalysed by glycine hydroxymethyltransferase: SHMT1 (114065959), SHMT2 (114071329).
(7) L-Serine + Glyoxylate <=> Hydroxypyruvate + Glycine (R00588, EC 2.6.1.45). Catalysed by alanine-glyoxylate transaminase / serine-glyoxylate transaminase / serine-pyruvate transaminase: AGXT.
(8) Hydroxypyruvate => D-Glycerate. Reaction R01388 or R01392. No gene is listed for this step.
(9) D-Glycerate => 3-Phospho-D-glycerate. Reaction R01514. No gene is listed for this step.
(10) From the product of step 7: Glycine => Ammonia. Reaction R01221 (GLDC, DLD, AMT, GCSH), as in step 4 of module M00621.

Malonate semialdehyde pathway, propanoyl-CoA => acetyl-CoA (module M00013, partly present):
(1) Propanoyl-CoA => Propenoyl-CoA. Electron-transferring flavoprotein + Propanoyl-CoA <=> Reduced electron-transferring flavoprotein + Propenoyl-CoA (R04432, EC 1.3.8.1). Catalysed by butyryl-CoA dehydrogenase: ACADS (114056627). Alternatively: Propanoyl-CoA + Oxygen <=> Propenoyl-CoA + Hydrogen peroxide (R12356, EC 1.3.3.6). Catalysed by acyl-CoA oxidase: ACOX3 (114061614), ACOX1 (114070254).
(2) Propenoyl-CoA => 3-Hydroxypropionyl-CoA. 3-Hydroxypropionyl-CoA <=> Propenoyl-CoA + H2O (R03045, EC 4.2.1.17). Catalysed by enoyl-CoA hydratase: ECHS1 (114067586).
(3) 3-Hydroxypropionyl-CoA => 3-Hydroxypropanoate. 3-Hydroxypropanoate + CoA <=> 3-Hydroxypropionyl-CoA + H2O (R03158, EC 3.1.2.4). Catalysed by 3-hydroxyisobutyryl-CoA hydrolase: HIBCH (114066914).
(4) 3-Hydroxypropanoate => 3-Oxopropanoate. Reaction R01608. No gene is listed for this step.
(5) 3-Oxopropanoate => Acetyl-CoA. 3-Oxopropanoate + CoA + NAD+ <=> Acetyl-CoA + CO2 + NADH + H+ (R00705, EC 1.2.1.18, 1.2.1.27). Catalysed by malonate-semialdehyde dehydrogenase (acetylating) / methylmalonate-semialdehyde dehydrogenase: ALDH6A1 (114055984). Alternatively: 3-Oxopropanoate + CoA + NADP+ <=> Acetyl-CoA + CO2 + NADPH + H+ (R00706, EC 1.2.1.18). Catalysed by malonate-semialdehyde dehydrogenase (acetylating) / methylmalonate-semialdehyde dehydrogenase: ALDH6A1.

C4-dicarboxylic acid cycle, NAD - malic enzyme type (module M00171, partly present):
(1) Phosphoenolpyruvate => Oxaloacetate. Reaction R00345. No gene is listed for this step.
(2) Oxaloacetate <=> L-Aspartate. L-Aspartate + 2-Oxoglutarate <=> Oxaloacetate + L-Glutamate (R00355, EC 2.6.1.1). Catalysed by aspartate aminotransferase, cytoplasmic: GOT1 (114070981); aspartate aminotransferase, mitochondrial: GOT2 (114063436).
(3) L-Aspartate <=> Oxaloacetate. Reaction R00355 (GOT1, GOT2), as in step 2 of module M00171.
(4) Oxaloacetate <=> (S)-Malate. Reaction R00342 (MDH1, MDH2), as in step 10 of module M00009.
(5) (S)-Malate <=> Pyruvate. (S)-Malate + NAD+ <=> Pyruvate + CO2 + NADH + H+ (R00214, EC 1.1.1.38). Catalysed by malate dehydrogenase (oxaloacetate-decarboxylating): 114072495, 114072882.
(6) Pyruvate <=> L-Alanine. L-Alanine + 2-Oxoglutarate <=> Pyruvate + L-Glutamate (R00258, EC 2.6.1.2). Catalysed by alanine transaminase: 114060381, 114072215, 114073360.
(7) L-Alanine <=> Pyruvate. Reaction R00258 (114060381, 114072215, 114073360), as in step 6 of module M00171.
(8) Pyruvate => Phosphoenolpyruvate. Reaction R00206. No gene is listed for this step.

Further reactions:
* Crotonoyl-CoA <=> (S)-3-Hydroxybutanoyl-CoA. (S)-3-Hydroxybutanoyl-CoA <=> Crotonoyl-CoA + H2O (R03026, EC 4.2.1.17). Catalysed by enoyl-CoA hydratase: ECHS1.
* Acetoacetyl-CoA <=> Acetyl-CoA. 2 Acetyl-CoA <=> CoA + Acetoacetyl-CoA (R00238, EC 2.3.1.9). Catalysed by acetyl-CoA C-acetyltransferase: ACAT2 (114059586), ACAT1 (114066135).
* (2S)-Ethylmalonyl-CoA <=> (2R)-Ethylmalonyl-CoA (R09979, EC 5.1.99.1). Catalysed by methylmalonyl-CoA/ethylmalonyl-CoA epimerase: 114064913, 114067914.
* D-Glycerate => 2-Phospho-D-glycerate. D-Glycerate + ATP <=> 2-Phospho-D-glycerate + ADP (R08572, EC 2.7.1.165). Catalysed by glycerate 2-kinase: GLYCTK (114058670).
* Acetate => Acetyl-CoA. ATP + Acetate + CoA <=> AMP + Diphosphate + Acetyl-CoA (R00235, EC 6.2.1.1). Catalysed by acetyl-CoA synthetase: 114055990, ACSS2 (114057263), ACSS1 (114060064).
* Glycerone => Glycerone phosphate. ATP + Glycerone <=> ADP + Glycerone phosphate (R01011, EC 2.7.1.29). Catalysed by triose/dihydroxyacetone kinase / FAD-AMP lyase (cyclizing): TKFC (114063339).
* (S)-Malate <=> Pyruvate + CO2. (S)-Malate + NADP+ <=> Pyruvate + CO2 + NADPH + H+ (R00216, EC 1.1.1.40). Catalysed by malate dehydrogenase (oxaloacetate-decarboxylating)(NADP+): ME3 (114057782), ME1 (114059411).
* D-Ribose 5-phosphate <=> 5-Phospho-alpha-D-ribose 1-diphosphate. ATP + D-Ribose 5-phosphate <=> AMP + 5-Phospho-alpha-D-ribose 1-diphosphate (R01049, EC 2.7.6.1). Catalysed by ribose-phosphate pyrophosphokinase: PRPS1 (114066183), 114069627.
* 2-Oxoglutarate <=> L-Glutamate. L-Glutamate + NADP+ + H2O <=> 2-Oxoglutarate + Ammonia + NADPH + H+ (R00248, EC 1.4.1.3). Catalysed by glutamate dehydrogenase (NAD(P)+): GLUD1 (114063570).
* Pyruvate => Acetyl-CoA. Pyruvate + CoA + NAD+ <=> Acetyl-CoA + CO2 + NADH + H+ (R00209, EC 1.2.1.104). Catalysed by pyruvate dehydrogenase E1 component subunit alpha: PDHA1 (114058909); pyruvate dehydrogenase E1 component subunit beta: PDHB (114056797); dihydrolipoyl dehydrogenase: DLD; pyruvate dehydrogenase E2 component (dihydrolipoyllysine-residue acetyltransferase): DLAT (114065626).
* Butanoyl-CoA => Crotonoyl-CoA. Butanoyl-CoA + FAD <=> FADH2 + Crotonoyl-CoA (R01175, EC 1.3.3.6, 1.3.8.1). Catalysed by acyl-CoA oxidase: ACOX3, ACOX1; butyryl-CoA dehydrogenase: ACADS.
* 2-Oxoglutarate => Succinyl-CoA. 2-Oxoglutarate + CoA + NAD+ <=> Succinyl-CoA + CO2 + NADH + H+ (R08549, EC 1.2.1.105). Catalysed by 2-oxoglutarate dehydrogenase E1 component: OGDHL, OGDH; dihydrolipoyl dehydrogenase: DLD; 2-oxoglutarate dehydrogenase E2 component (dihydrolipoamide succinyltransferase): DLST.
* alpha-D-Glucose 6-phosphate <=> beta-D-Fructose 6-phosphate (R02740, EC 5.3.1.9). Catalysed by glucose-6-phosphate isomerase: GPI.
* L-Serine => Ammonia + Pyruvate. L-Serine <=> Pyruvate + Ammonia (R00220, EC 4.3.1.17, 4.3.1.19). Catalysed by threonine dehydratase: 114055813; L-serine/L-threonine ammonia-lyase: SDSL (114056589).
* Ammonia => Carbamoyl phosphate. 2 ATP + Ammonia + CO2 + H2O <=> 2 ADP + Orthophosphate + Carbamoyl phosphate (R00149, EC 6.3.4.16). Catalysed by carbamoyl-phosphate synthase (ammonia): CPS1 (114059416).
* D-Gluconic acid => 6-Phospho-D-gluconate. ATP + D-Gluconic acid <=> ADP + 6-Phospho-D-gluconate (R01737, EC 2.7.1.12). Catalysed by gluconokinase: IDNK (114055785).
* Formaldehyde => Formate. S-Formylglutathione + H2O <=> Formate + Glutathione (R00527, EC 3.1.2.12). Catalysed by S-formylglutathione hydrolase: ESD (114064169).
* Formaldehyde => Formate. S-(Hydroxymethyl)glutathione + NAD+ <=> S-Formylglutathione + NADH + H+ (R06983, EC 1.1.1.284). Catalysed by S-(hydroxymethyl)glutathione dehydrogenase / alcohol dehydrogenase: 114066891.
* D-Glucono-1,5-lactone => D-Gluconic acid. D-Glucono-1,5-lactone + H2O <=> D-Gluconic acid (R01519, EC 3.1.1.17). Catalysed by gluconolactonase: 114059550.

Modules complete in this genome:
* Serine biosynthesis, glycerate-3P => serine (M00020)
* Citrate cycle, first carbon oxidation, oxaloacetate => 2-oxoglutarate (M00010)
* Citrate cycle, second carbon oxidation, 2-oxoglutarate => oxaloacetate (M00011)
* Glycolysis, core module involving three-carbon compounds (M00002)
* Pentose phosphate pathway (Pentose phosphate cycle) (M00004)
* PRPP biosynthesis, ribose-5P => PRPP (M00005)
* Pentose phosphate pathway, oxidative phase, glucose-6P => ribulose-5P (M00006)
* Glycolysis (Embden-Meyerhof pathway), glucose => pyruvate (M00001)
* Pentose phosphate pathway, non-oxidative phase, fructose-6P => ribose-5P (M00007)
* Citrate cycle (TCA cycle, Krebs cycle) (M00009)
* Propanoyl-CoA metabolism, propanoyl-CoA => succinyl-CoA (M00741)
* Glycine cleavage system (M00621)
* Pyruvate oxidation, pyruvate => acetyl-CoA (M00307)
